Glycolysis / Gluconeogenesis in Lacticaseibacillus paracasei
Subsystem of Lactobacillus paracasei strain DPC2071 (Tjmoutinho/Lactobacillus), a genome-scale metabolic model of Lacticaseibacillus paracasei. It holds 23 reactions and 33 genes.
The model file names no subsystems; reactions are grouped by the subsystem or pathway that their identifiers have in BiGG, VMH, KEGG or MetaCyc, so a group may be only a fragment of its pathway.

reaction | equation | compartment | EC | gene rule | PMID
ATP:oxaloacetate carboxy-lyase (transphosphorylating;phosphoenolpyruvate-forming) | ATP + Oxaloacetate -> ADP + CO2 + Phosphoenolpyruvate | cytosol | 4.1.1.49 | 1597__SBML_DOTrSBML_DOT__peg_._1882 | -
ITP:oxaloacetate carboxy-lyase (adding ITP; phosphoenolpyruvate-forming) | Oxaloacetate + ITP <-> CO2 + Phosphoenolpyruvate + IDP | cytosol | 4.1.1.32 | 1597__SBML_DOTrSBML_DOT__peg_._1687 | -
ATP:pyruvate 2-O-phosphotransferase | ATP + Pyruvate <-> ADP + Phosphoenolpyruvate + H+ | cytosol | 2.7.1.40 | 1597__SBML_DOTrSBML_DOT__peg_._1416 | -
2-phospho-D-glycerate hydro-lyase (phosphoenolpyruvate-forming) | 2-Phospho-D-glycerate <-> H2O + Phosphoenolpyruvate | cytosol | 4.2.1.11 | 1597__SBML_DOTrSBML_DOT__peg_._2536 or 1597__SBML_DOTrSBML_DOT__peg_._780 | -
Salicin 6-phosphate glucohydrolase | H2O + Salicin-6P -> beta-D-Glucose 6-phosphate + Saligenin | cytosol | 3.2.1.86 | (1597__SBML_DOTrSBML_DOT__peg_._1839 or 1597__SBML_DOTrSBML_DOT__peg_._2270 or 1597__SBML_DOTrSBML_DOT__peg_._2663 or 1597__SBML_DOTrSBML_DOT__peg_._565) or (1597__SBML_DOTrSBML_DOT__peg_._1839 or 1597__SBML_DOTrSBML_DOT__peg_._2270 or 1597__SBML_DOTrSBML_DOT__peg_._2663 or 1597__SBML_DOTrSBML_DOT__peg_._565) | -
beta-D-Glucose 6-phosphate ketol-isomerase | beta-D-Glucose 6-phosphate <-> D-fructose-6-phosphate | cytosol | 5.3.1.9 | 1597__SBML_DOTrSBML_DOT__peg_._1160 | -
ATP:beta-D-glucose 6-phosphotransferase | ATP + beta-D-Glucose <-> ADP + H+ + beta-D-Glucose 6-phosphate | cytosol | 2.7.1.1, 2.7.1.2 | 1597__SBML_DOTrSBML_DOT__peg_._1719 | -
alpha-D-Glucose 6-phosphate ketol-isomerase | D-glucose-6-phosphate <-> beta-D-Glucose 6-phosphate | cytosol | 5.1.3.15, 5.3.1.9 | 1597__SBML_DOTrSBML_DOT__peg_._1160 | -
D-Glyceraldehyde-3-phosphate:NAD+ oxidoreductase(phosphorylating) | NAD + Phosphate + Glyceraldehyde3-phosphate <-> NADH + H+ + 1,3-Bisphospho-D-glycerate | cytosol | 1.2.1.12, 1.2.1.59 | 1597__SBML_DOTrSBML_DOT__peg_._1453 or 1597__SBML_DOTrSBML_DOT__peg_._777 | -
ATP:3-phospho-D-glycerate 1-phosphotransferase | ATP + 3-Phosphoglycerate <-> ADP + 1,3-Bisphospho-D-glycerate | cytosol | 2.7.2.3 | 1597__SBML_DOTrSBML_DOT__peg_._778 | -
3-phospho-D-glycerate 1,2-phosphomutase | H+ + 1,3-Bisphospho-D-glycerate <-> DPG | cytosol | 5.4.2.1, 5.4.2.4 | 1597__SBML_DOTrSBML_DOT__peg_._758 | -
GTP:oxaloacetate carboxy-lyase (adding GTP;phosphoenolpyruvate-forming) | Oxaloacetate + GTP -> CO2 + GDP + Phosphoenolpyruvate | cytosol | 4.1.1.32 | 1597__SBML_DOTrSBML_DOT__peg_._1687 | -
(S)-Lactate:NAD+ oxidoreductase | NAD + L-Lactate <-> NADH + Pyruvate + H+ | cytosol | 1.1.1.27 | (1597__SBML_DOTrSBML_DOT__peg_._1364 or 1597__SBML_DOTrSBML_DOT__peg_._559 or 1597__SBML_DOTrSBML_DOT__peg_._608 or 1597__SBML_DOTrSBML_DOT__peg_._664) or (1597__SBML_DOTrSBML_DOT__peg_._1364 or 1597__SBML_DOTrSBML_DOT__peg_._559 or 1597__SBML_DOTrSBML_DOT__peg_._608 or 1597__SBML_DOTrSBML_DOT__peg_._664) | -
pyruvate:thiamin diphosphate acetaldehydetransferase (decarboxylating) | Pyruvate + TPP + H+ -> CO2 + 2-Hydroxyethyl-ThPP | cytosol | 1.2.4.1, 2.2.1.6, 4.1.1.1 | 1597__SBML_DOTrSBML_DOT__peg_._1897 or (1597__SBML_DOTrSBML_DOT__peg_._1360 and 1597__SBML_DOTrSBML_DOT__peg_._1361) | -
2-(alpha-Hydroxyethyl)thiamine diphosphate:lipoamide | Lipoamide + 2-Hydroxyethyl-ThPP <-> TPP + S-Acetyldihydrolipoamide | cytosol | 1.2.4.1 | 1597__SBML_DOTrSBML_DOT__peg_._1360 and 1597__SBML_DOTrSBML_DOT__peg_._1361 | -
acetyl-CoA:enzyme N6-(dihydrolipoyl)lysine S-acetyltransferase | Acetyl-CoA + Dihydrolipoamide <-> CoA + S-Acetyldihydrolipoamide | cytosol | 2.3.1.12 | 1597__SBML_DOTrSBML_DOT__peg_._1362 | -
D-glyceraldehyde-3-phosphate aldose-ketose-isomerase | Glyceraldehyde3-phosphate <-> Glycerone-phosphate | cytosol | 5.3.1.1 | 1597__SBML_DOTrSBML_DOT__peg_._779 | -
D-Glucose-1-phosphate:D-glucose-1-phosphate 6-phosphotransferase | 2 H+ + 2 Glucose-1-phosphate <-> D-Glucose + alpha-D-glucose-1,6-biphosphate | cytosol | 2.7.1.41 | 1597__SBML_DOTrSBML_DOT__peg_._2693 or 1597__SBML_DOTrSBML_DOT__peg_._2694 | -
D-glucose 1-epimerase | D-Glucose <-> beta-D-Glucose | cytosol | 5.1.3.3 | 1597__SBML_DOTrSBML_DOT__peg_._1852 or 1597__SBML_DOTrSBML_DOT__peg_._968 | -
Arbutin 6-phosphate glucohydrolase | H2O + Arbutin-6P -> Quinol + beta-D-Glucose 6-phosphate | cytosol | 3.2.1.86 | (1597__SBML_DOTrSBML_DOT__peg_._1839 or 1597__SBML_DOTrSBML_DOT__peg_._2270 or 1597__SBML_DOTrSBML_DOT__peg_._2663 or 1597__SBML_DOTrSBML_DOT__peg_._565) or (1597__SBML_DOTrSBML_DOT__peg_._1839 or 1597__SBML_DOTrSBML_DOT__peg_._2270 or 1597__SBML_DOTrSBML_DOT__peg_._2663 or 1597__SBML_DOTrSBML_DOT__peg_._565) | -
2-Phospho-D-glycerate 2,3-phosphomutase | 2-Phospho-D-glycerate <-> 3-Phosphoglycerate | cytosol | 5.4.2.1, 5.4.2.11, 5.4.2.12 | 1597__SBML_DOTrSBML_DOT__peg_._2221 or 1597__SBML_DOTrSBML_DOT__peg_._2436 | -
Ethanol:NAD+ oxidoreductase | NAD + Ethanol <-> NADH + H+ + Acetaldehyde | cytosol | 1.1.1.1, 1.1.1.71 | (1597__SBML_DOTrSBML_DOT__peg_._1079 or 1597__SBML_DOTrSBML_DOT__peg_._2309) or (1597__SBML_DOTrSBML_DOT__peg_._1079 or 1597__SBML_DOTrSBML_DOT__peg_._2309) | -
alpha-D-Glucose 1-phosphate 1,6-phosphomutase | Glucose-1-phosphate <-> D-glucose-6-phosphate | cytosol | 5.4.2.2, 5.4.2.5 | 1597__SBML_DOTrSBML_DOT__peg_._794 | -

Genes: 1597__SBML_DOTrSBML_DOT__peg_._1882, 1597__SBML_DOTrSBML_DOT__peg_._1360, 1597__SBML_DOTrSBML_DOT__peg_._1361, 1597__SBML_DOTrSBML_DOT__peg_._1687, 1597__SBML_DOTrSBML_DOT__peg_._1416, 1597__SBML_DOTrSBML_DOT__peg_._1839, 1597__SBML_DOTrSBML_DOT__peg_._2270, 1597__SBML_DOTrSBML_DOT__peg_._2663, 1597__SBML_DOTrSBML_DOT__peg_._565, 1597__SBML_DOTrSBML_DOT__peg_._1453, 1597__SBML_DOTrSBML_DOT__peg_._777, 1597__SBML_DOTrSBML_DOT__peg_._1160, 1597__SBML_DOTrSBML_DOT__peg_._1364, 1597__SBML_DOTrSBML_DOT__peg_._559, 1597__SBML_DOTrSBML_DOT__peg_._608, 1597__SBML_DOTrSBML_DOT__peg_._664, 1597__SBML_DOTrSBML_DOT__peg_._779, 1597__SBML_DOTrSBML_DOT__peg_._1362, 1597__SBML_DOTrSBML_DOT__peg_._1719, 1597__SBML_DOTrSBML_DOT__peg_._2693, 1597__SBML_DOTrSBML_DOT__peg_._2694, 1597__SBML_DOTrSBML_DOT__peg_._778, 1597__SBML_DOTrSBML_DOT__peg_._2221, 1597__SBML_DOTrSBML_DOT__peg_._2436, 1597__SBML_DOTrSBML_DOT__peg_._1079, 1597__SBML_DOTrSBML_DOT__peg_._2309, 1597__SBML_DOTrSBML_DOT__peg_._1897, 1597__SBML_DOTrSBML_DOT__peg_._2536, 1597__SBML_DOTrSBML_DOT__peg_._780, 1597__SBML_DOTrSBML_DOT__peg_._758, 1597__SBML_DOTrSBML_DOT__peg_._794, 1597__SBML_DOTrSBML_DOT__peg_._1852, 1597__SBML_DOTrSBML_DOT__peg_._968